Results_151012_ethanol_0.25_iMM904_NADcorrected_1127_FTHFLm_YPEtoh_g_m_n_c (tlawrence3/Tasmanian-Devil): Glycine, serine and threonine metabolism
Organism: Saccharomyces cerevisiae S288C
7 reactions and 6 genes.
The model file names no subsystems; reactions are grouped by the subsystem or pathway that their identifiers have in BiGG, VMH, KEGG or MetaCyc, so a group may be only a fragment of its pathway.

1. Glycine hydroxymethyltransferase  reversible  mitochondrial (R_GHMT2rm), EC 2.1.2.1
   L_Serine + 5 6 7 8 Tetrahydrofolate <=> Glycine + 5 10 Methylenetetrahydrofolate  (mitochondrion)
   Genes: SHM1

2. 5 aminolevulinate synthase (R_ALASm), EC 2.3.1.37
   Glycine + Succinyl_CoA => 5 Amino 4 oxopentanoate + CO2 + Coenzyme_A  (mitochondrion)
   Genes: HEM1

3. Glycine cleavage complex  lipoamide   mitochondrial (R_GCC2am), EC 1.4.4.2
   Glycine + Lipoamide <=> S_aminomethyldihydrolipoamide + CO2  (mitochondrion)
   Genes: GCV1 and GCV2 and GCV3 and LPD1

4. Glycine cleavage system  lipoamide  irreversible  mitochondrial (R_GCC2bim), EC 2.1.2.10
   S_aminomethyldihydrolipoamide + 5 6 7 8 Tetrahydrofolate => Dihydrolipoamide + 5 10 Methylenetetrahydrofolate  (mitochondrion)
   Genes: GCV1 and GCV2 and GCV3 and LPD1

5. Glycine cleavage complex  lipoylprotein   mitochondrial (R_GCCam), EC 1.4.4.2
   Glycine + Lipoylprotein <=> S_Aminomethyldihydrolipoylprotein + CO2  (mitochondrion)
   Genes: GCV1 and GCV2 and GCV3 and LPD1

6. Glycine cleavage complex  lipoylprotein  irreversible  mitochondrial (R_GCCbim), EC 2.1.2.10
   S_Aminomethyldihydrolipoylprotein + 5 6 7 8 Tetrahydrofolate => Dihydrolipolprotein + 5 10 Methylenetetrahydrofolate  (mitochondrion)
   Genes: GCV1 and GCV2 and GCV3 and LPD1

7. Glycine cleavage complex  lipoylprotein   mitochondrial (R_GCCcm), EC 1.8.1.4
   Dihydrolipolprotein <=> Lipoylprotein  (mitochondrion)
   Genes: GCV1 and GCV2 and GCV3 and LPD1